Pathway: Biosynthesis of secondary metabolites - Poecilia latipinna (sailfin molly) (part 2 of 3)
KEGG pathway plai01110
Organism: Poecilia latipinna (sailfin molly) (Eukaryotes > Animals > Fishes > other Teleostei)
Derived from the reference map by orthology, which does not show that the pathway is active here.

## Further reactions
  Pyruvate <=> Phosphoenolpyruvate. ATP + Pyruvate <=> ADP + Phosphoenolpyruvate (R00200, EC 2.7.1.40). Catalysed by pyruvate kinase: pkma (106939819), pkmb (106940649), pklr (106957060).
  Pyruvate <=> Acetyl-CoA. Pyruvate + CoA + NAD+ <=> Acetyl-CoA + CO2 + NADH + H+ (R00209, EC 1.2.1.104). Catalysed by pyruvate dehydrogenase E1 component subunit alpha: 106934742, pdha1a (106952394); pyruvate dehydrogenase E1 component subunit beta: pdhb (106954480); dihydrolipoyl dehydrogenase: dld; pyruvate dehydrogenase E2 component (dihydrolipoyllysine-residue acetyltransferase): dlat (106956149).
  Oxaloacetate <=> Phosphoenolpyruvate. GTP + Oxaloacetate <=> GDP + Phosphoenolpyruvate + CO2 (R00431, EC 4.1.1.32). Catalysed by phosphoenolpyruvate carboxykinase (GTP): pck1 (106957076), pck2 (106963429).
  Oxaloacetate <=> Phosphoenolpyruvate. ITP + Oxaloacetate <=> IDP + Phosphoenolpyruvate + CO2 (R00726, EC 4.1.1.32). Catalysed by phosphoenolpyruvate carboxykinase (GTP): pck1, pck2.
  Sinapyl alcohol <=> Syringyl lignin (R03919, EC 1.11.1.7). Catalysed by peroxiredoxin 6: 106946513, prdx6 (106947719).
  3,4-Dihydroxy-L-phenylalanine <=> Dopamine. 3,4-Dihydroxy-L-phenylalanine <=> Dopamine + CO2 (R02080, EC 4.1.1.28). Catalysed by aromatic-L-amino-acid/L-tryptophan decarboxylase: ddc.
  Dopamine <=> 3,4-Dihydroxyphenylacetaldehyde. Dopamine + H2O + Oxygen <=> 3,4-Dihydroxyphenylacetaldehyde + Ammonia + Hydrogen peroxide (R04300, EC 1.4.3.21, 1.4.3.4). Catalysed by monoamine oxidase: maoa (106946400), 106947407; primary-amine oxidase: aoc2 (106953921).
  L-Tyrosine <=> 3-(4-Hydroxyphenyl)pyruvate. L-Tyrosine + H2O + Oxygen <=> 3-(4-Hydroxyphenyl)pyruvate + Ammonia + Hydrogen peroxide (R00729, EC 1.4.3.2). Catalysed by L-amino-acid oxidase: il4i1 (106935008), 106947289, 106947294, 106947295.
  L-Tyrosine <=> 3,4-Dihydroxy-L-phenylalanine. L-Tyrosine + Oxygen <=> 3,4-Dihydroxy-L-phenylalanine + H2O (R00731, EC 1.14.18.1). Catalysed by tyrosinase: 106950591, tyr (106958863).
  L-Tyrosine <=> 3-(4-Hydroxyphenyl)pyruvate. L-Tyrosine + 2-Oxoglutarate <=> 3-(4-Hydroxyphenyl)pyruvate + L-Glutamate (R00734, EC 2.6.1.1, 2.6.1.5). Catalysed by tyrosine aminotransferase: tat; aspartate aminotransferase, cytoplasmic: got1, 106948743; aspartate aminotransferase, mitochondrial: got2b.
  L-Tyrosine <=> Tyramine. L-Tyrosine <=> Tyramine + CO2 (R00736, EC 4.1.1.28). Catalysed by aromatic-L-amino-acid/L-tryptophan decarboxylase: ddc.
  Tyramine <=> Dopamine. Tyramine + Oxygen + NADH + H+ <=> Dopamine + NAD+ + H2O (R02383, EC 1.14.18.1). Catalysed by tyrosinase: 106950591, tyr.
  L-Tyrosine <=> 3,4-Dihydroxy-L-phenylalanine. L-Tyrosine + Tetrahydrobiopterin + Oxygen <=> 3,4-Dihydroxy-L-phenylalanine + 4a-Hydroxytetrahydrobiopterin (R07212, EC 1.14.16.2). Catalysed by tyrosine 3-monooxygenase: th (106959916), th2 (106960764).
  Coniferyl alcohol <=> Guaiacyl lignin (R02596, EC 1.11.1.7). Catalysed by peroxiredoxin 6: 106946513, prdx6.
  4-Coumaryl alcohol <=> p-Hydroxyphenyl lignin (R04007, EC 1.11.1.7). Catalysed by peroxiredoxin 6: 106946513, prdx6.
  Dimethylallyl diphosphate <=> tRNA containing 6-isopentenyladenosine. Dimethylallyl diphosphate + tRNA adenine <=> Diphosphate + tRNA containing 6-isopentenyladenosine (R01122, EC 2.5.1.75). Catalysed by tRNA dimethylallyltransferase: trit1 (106935012).
  Menaquinone <=> Menaquinol. Menaquinone + H+ + NADH <=> Menaquinol + NAD+ (R02964, EC 1.6.5.2). Catalysed by NAD(P)H dehydrogenase (quinone): 106947249, 106947250, nqo1 (106949310).
  Menaquinol <=> 2,3-Epoxymenaquinone. 2,3-Epoxymenaquinone + Gla protein + H2O <=> Menaquinol + Gla protein precursor + CO2 + Oxygen (R09991, EC 4.1.1.90). Catalysed by vitamin K-dependent gamma-carboxylase: ggcx (106942210).
  Menaquinone <=> 2,3-Epoxymenaquinone. 2,3-Epoxymenaquinone + Dithiothreitol <=> Menaquinone + Oxidized dithiothreitol + H2O (R09992, EC 1.17.4.4). Catalysed by vitamin-K-epoxide reductase (warfarin-sensitive): vkorc1 (106939030), vkorc1l1 (106956650).
  Phylloquinol <=> Phylloquinone. Phylloquinone + NADH + H+ <=> Phylloquinol + NAD+ (R03816, EC 1.6.5.2). Catalysed by NAD(P)H dehydrogenase (quinone): 106947249, 106947250, nqo1.
  Phylloquinone <=> Vitamin K1 epoxide. Phylloquinone + Oxidized dithiothreitol + H2O <=> Vitamin K1 epoxide + Dithiothreitol (R03511, EC 1.17.4.4). Catalysed by vitamin-K-epoxide reductase (warfarin-sensitive): vkorc1, vkorc1l1.
  Phylloquinol <=> Vitamin K1 epoxide. Gla protein + Vitamin K1 epoxide + H2O <=> Gla protein precursor + Phylloquinol + CO2 + Oxygen (R05144, EC 4.1.1.90). Catalysed by vitamin K-dependent gamma-carboxylase: ggcx.
  L-Histidine <=> Histamine. L-Histidine <=> Histamine + CO2 (R01167, EC 4.1.1.22). Catalysed by histidine decarboxylase: hdc (106952001).
  2-Oxoglutarate <=> Succinyl-CoA. 2-Oxoglutarate + CoA + NAD+ <=> Succinyl-CoA + CO2 + NADH + H+ (R08549, EC 1.2.1.105). Catalysed by 2-oxoglutarate dehydrogenase E1 component: ogdhb (106948124), ogdha (106953380); dihydrolipoyl dehydrogenase: dld; 2-oxoglutarate dehydrogenase E2 component (dihydrolipoamide succinyltransferase): 106941829, dlst (106957672).
  L-Glutamate <=> L-Glutamyl 5-phosphate. ATP + L-Glutamate <=> ADP + L-Glutamyl 5-phosphate (R00239, EC 2.7.2.11). Catalysed by delta-1-pyrroline-5-carboxylate synthetase: 106937801, 106949701.
  L-Glutamate <=> N-Acetyl-L-glutamate. Acetyl-CoA + L-Glutamate <=> CoA + N-Acetyl-L-glutamate (R00259, EC 2.3.1.1). Catalysed by N-acetylglutamate synthase: nags (106952109).
  Uroporphyrinogen I <=> Coproporphyrinogen I. Uroporphyrinogen I <=> Coproporphyrinogen I + 4 CO2 (R04972, EC 4.1.1.37). Catalysed by uroporphyrinogen decarboxylase: urod.
  Coproporphyrinogen III <=> Coproporphyrin III. Coproporphyrinogen III + 3 Oxygen <=> Coproporphyrin III + 3 Hydrogen peroxide (R04178, EC 1.3.3.15). Catalysed by protoporphyrinogen/coproporphyrinogen III oxidase: ppox.
  Heme <=> Biliverdin. Heme + 3 [Reduced NADPH---hemoprotein reductase] + 3 Oxygen <=> Biliverdin + CO + Fe2+ + 3 [Oxidized NADPH---hemoprotein reductase] + 3 H2O (R00311, EC 1.14.14.18). Catalysed by heme oxygenase 1: hmox1b (106960396), hmox1a (106963930); heme oxygenase 2: hmox2b (106942499), 106945955, 106945958.
  Heme <=> Heme O. Heme + H2O + trans,trans-Farnesyl diphosphate <=> Heme O + Diphosphate (R07411, EC 2.5.1.141). Catalysed by heme o synthase: cox10 (106961441).
  Heme O <=> Heme A. Heme O + H2O + 2 Acceptor <=> Heme A + 2 Reduced acceptor (R07412, EC 1.17.99.9). Catalysed by heme a synthase: cox15 (106947281).
  3-Phospho-D-glycerate <=> 3-Phospho-D-glyceroyl phosphate. ATP + 3-Phospho-D-glycerate <=> ADP + 3-Phospho-D-glyceroyl phosphate (R01512, EC 2.7.2.3). Catalysed by phosphoglycerate kinase: 106937702, 106941925.
  3-Phospho-D-glycerate <=> 3-Phosphonooxypyruvate. 3-Phospho-D-glycerate + NAD+ <=> 3-Phosphonooxypyruvate + NADH + H+ (R01513, EC 1.1.1.95). Catalysed by D-3-phosphoglycerate dehydrogenase / 2-oxoglutarate reductase: phgdh (106955194).
  L-Serine <=> Pyruvate. L-Serine <=> Pyruvate + Ammonia (R00220, EC 4.3.1.17, 4.3.1.19). Catalysed by threonine dehydratase: 106948102; L-serine/L-threonine ammonia-lyase: sdsl (106940785), sds (106950421).
  L-Serine <=> O-Phospho-L-serine. O-Phospho-L-serine + H2O <=> L-Serine + Orthophosphate (R00582, EC 3.1.3.3). Catalysed by phosphoserine phosphatase: psph (106957242).
  O-Phospho-L-serine <=> 3-Phosphonooxypyruvate. O-Phospho-L-serine + 2-Oxoglutarate <=> 3-Phosphonooxypyruvate + L-Glutamate (R04173, EC 2.6.1.52). Catalysed by phosphoserine aminotransferase: psat1 (106937831).
  L-Serine <=> L-Cysteine. L-Serine + Hydrogen sulfide <=> L-Cysteine + H2O (R00891, EC 4.2.1.22). Catalysed by cystathionine beta-synthase: 106940922, 106941439, 106958598.
  L-Serine <=> L-Cystathionine. L-Serine + L-Homocysteine <=> L-Cystathionine + H2O (R01290, EC 4.2.1.22). Catalysed by cystathionine beta-synthase: 106940922, 106941439, 106958598.
  L-Cystathionine <=> L-Cysteine. L-Cystathionine + H2O <=> L-Cysteine + Ammonia + 2-Oxobutanoate (R01001, EC 4.4.1.1). Catalysed by cystathionine gamma-lyase: cth (106948184).
  L-Cystathionine <=> L-Homocysteine. L-Cystathionine + H2O <=> L-Homocysteine + Ammonia + Pyruvate (R01286, EC 4.4.1.13). Catalysed by kynurenine---oxoglutarate transaminase / cysteine-S-conjugate beta-lyase / glutamine---phenylpyruvate transaminase: ccbl2 (106948761), kyat1 (106964900).
  L-Homocysteine <=> L-Methionine. 5-Methyltetrahydrofolate + L-Homocysteine <=> Tetrahydrofolate + L-Methionine (R00946, EC 2.1.1.13). Catalysed by 5-methyltetrahydrofolate--homocysteine methyltransferase: mtr (106936480).
  2-Oxo-5-methylthiopentanoic acid <=> Homomethionine. 2-Oxo-5-methylthiopentanoic acid + L-Amino acid <=> Homomethionine + 2-Oxo acid (R08622, EC 2.6.1.-). Catalysed by branched-chain amino acid aminotransferase: bcat1, bcat2.
  L-Homocysteine <=> L-Methionine. Betaine + L-Homocysteine <=> N,N-Dimethylglycine + L-Methionine (R02821, EC 2.1.1.5). Catalysed by betaine-homocysteine S-methyltransferase: 106937104, 106956825.
  D-Glycerate <=> 2-Phospho-D-glycerate. D-Glycerate + ATP <=> 2-Phospho-D-glycerate + ADP (R08572, EC 2.7.1.165). Catalysed by glycerate 2-kinase: glyctk (106957314).
  2-Phospho-D-glycerate <=> Phosphoenolpyruvate. 2-Phospho-D-glycerate <=> Phosphoenolpyruvate + H2O (R00658, EC 4.2.1.11). Catalysed by enolase 1/2/3: eno1b (106940710), eno2 (106951126), 106952235, eno1a (106953236), eno3 (106958329); enolase 4: eno4 (106961146).
  2-Phospho-D-glycerate <=> 3-Phospho-D-glycerate (R01518, EC 5.4.2.11). Catalysed by 2,3-bisphosphoglycerate-dependent phosphoglycerate mutase: 106952557, 106955184, 106959457, pgam1b (106964645); bisphosphoglycerate/phosphoglycerate mutase: bpgm (106945301).
  Ammonia <=> L-Glutamine. L-Glutamine + H2O <=> L-Glutamate + Ammonia (R00256, EC 3.5.1.2, 6.3.5.5). Catalysed by glutaminase: glsb (106951652), gls2b (106952141), gls (106961918), 106964807; carbamoyl-phosphate synthase / aspartate carbamoyltransferase / dihydroorotase: cad.
  L-Proline <=> (S)-1-Pyrroline-5-carboxylate. L-Proline + NAD+ <=> (S)-1-Pyrroline-5-carboxylate + NADH + H+ (R01248, EC 1.5.1.2). Catalysed by pyrroline-5-carboxylate reductase: pycr1b (106951271), pycr3 (106952509), pycr1a (106962791).
  L-Proline <=> (S)-1-Pyrroline-5-carboxylate. L-Proline + NADP+ <=> (S)-1-Pyrroline-5-carboxylate + NADPH + H+ (R01251, EC 1.5.1.2). Catalysed by pyrroline-5-carboxylate reductase: pycr1b, pycr3, pycr1a.
  L-Proline <=> (S)-1-Pyrroline-5-carboxylate. L-Proline + Quinone <=> (S)-1-Pyrroline-5-carboxylate + Hydroquinone (R01253, EC 1.5.5.2). Catalysed by proline dehydrogenase: prodhb (106945271), prodha (106949369).
  ATP + Glycerol <=> ADP + sn-Glycerol 3-phosphate (R00847, EC 2.7.1.30). Catalysed by glycerol kinase: 106939449, 106940298.
  ATP + Glycerone <=> ADP + Glycerone phosphate (R01011, EC 2.7.1.29). Catalysed by triose/dihydroxyacetone kinase / FAD-AMP lyase (cyclizing): tkfc (106957675).
  ADP <=> ATP. ATP + H2O <=> ADP + Orthophosphate (R00086, EC 3.6.1.15, 3.6.1.5, 3.6.1.-). Catalysed by adenosinetriphosphatase: 106937148, entpd2 (106951541); apyrase: entpd1 (106945013), entpd3 (106949550); nucleoside-triphosphatase: ntpcr (106962747).
  ATP + 1-Acylglycerol <=> ADP + 1-Acyl-sn-glycerol 3-phosphate (R02757, EC 2.7.1.94). Catalysed by acylglycerol kinase: agk (106960516).
  Links 1-Acylglycerol and Glycerol. 1-Acylglycerol + H2O <=> Glycerol + Fatty acid (R01351, EC 3.1.1.23). Catalysed by acylglycerol lipase: mgll (106947409); abhydrolase domain-containing protein 16A: abhd16a (106955634).
  Links Glycerol and D-Glyceraldehyde. Glycerol + NAD+ <=> D-Glyceraldehyde + NADH + H+ (R01036, EC 1.1.1.21). Catalysed by aldehyde reductase: 106955436.
  Links D-Glyceraldehyde and D-Glycerate. D-Glyceraldehyde + NAD+ + H2O <=> D-Glycerate + NADH + H+ (R01752, EC 1.2.1.3). Catalysed by aldehyde dehydrogenase (NAD+): 106935123, 106936651, aldh16a1; aldehyde dehydrogenase family 9 member A1: aldh9a1a.1, aldh9a1b; aldehyde dehydrogenase family 7 member A1: aldh7a1.
  Links Glycerol and Triacylglycerol. Glycerol + Fatty acid <=> Triacylglycerol (R01350, EC 3.1.1.34). Catalysed by lipoprotein lipase: lpla (106955285), lpl2a (106955287).
  Links Triacylglycerol and 1,2-Diacyl-sn-glycerol. Triacylglycerol + H2O <=> 1,2-Diacyl-sn-glycerol + Fatty acid (R02250, EC 3.1.1.3). Catalysed by bile salt-stimulated lipase: cel.1 (106937651), 106937652; patatin-like phospholipase domain-containing protein 3: pnpla3 (106942134); patatin-like phospholipase domain-containing protein 2: 106938997, 106939005, pnpla2 (106942002), pnpla1 (106946660); hepatic triacylglycerol lipase: lipca (106958530); endothelial lipase: lipg (106962028).
  1,2-Diacyl-sn-glycerol <=> Phosphatidate. Phosphatidate + H2O <=> 1,2-Diacyl-sn-glycerol + Orthophosphate (R02239, EC 3.1.3.4). Catalysed by phospholipid phosphatase: plpp1a (106939762), 106944952, 106945980, plpp3 (106946525), ppap2d (106946670), plpp2a (106947787), plpp2b (106947870), plpp3 (106952593); phosphatidate phosphatase LPIN: lpin2 (106941658), 106945104, lpin1a (106950468), 106954747, lpin1b (106957333); diacylglycerol diphosphate phosphatase / phosphatidate phosphatase: 106941689, plpp5 (106956795), plpp4 (106958450).
  Phosphatidylserine <=> Phosphatidylethanolamine. Phosphatidylserine <=> Phosphatidylethanolamine + CO2 (R02055, EC 4.1.1.65). Catalysed by phosphatidylserine decarboxylase: pisd (106937159).
  Phosphatidylethanolamine <=> Phosphatidate. Phosphatidylethanolamine + H2O <=> Ethanolamine + Phosphatidate (R02051, EC 3.1.4.4). Catalysed by phospholipase D1/2: 106939558, pld1a (106951032), pld2 (106953375); phospholipase D3/4: pld3 (106947836), pld4 (106953634), pld7 (106957952).
  Phosphatidate <=> CDP-diacylglycerol. CTP + Phosphatidate <=> Diphosphate + CDP-diacylglycerol (R01799, EC 2.7.7.41). Catalysed by phosphatidate cytidylyltransferase: 106937130, cds2 (106957682).
  Phosphatidylcholine <=> Phosphatidate. Phosphatidylcholine + H2O <=> Phosphatidate + Choline (R01310, EC 3.1.4.4). Catalysed by phospholipase D1/2: 106939558, pld1a, pld2; phospholipase D3/4: pld3, pld4, pld7.
  Phosphatidate <=> 1-Acyl-sn-glycerol 3-phosphate. Phosphatidate + CoA <=> 1-Acyl-sn-glycerol 3-phosphate + Acyl-CoA (R02241, EC 2.3.1.51). Catalysed by lysophosphatidate acyltransferase: agpat2 (106964148); lysocardiolipin and lysophospholipid acyltransferase: lclat1 (106964675); lysophospholipid acyltransferase 1/2: mboat2b (106934940), 106935598, mboat1 (106953766); lysophosphatidic acid acyltransferase / lysophosphatidylinositol acyltransferase: agpat3 (106950300), agpat4 (106951873); lysophosphatidiate acyltransferase: agpat5 (106964571).
  1,2-Diacyl-sn-glycerol <=> Phosphatidate. ATP + 1,2-Diacyl-sn-glycerol <=> ADP + Phosphatidate (R02240, EC 2.7.1.107). Catalysed by diacylglycerol kinase (ATP): 106938935, 106939187, 106945520, dgkg (106947586), dgkd (106951495), dgkaa (106955972), dgki (106956170), 106957296, dgkq (106958576), dgkb (106959925), dgke (106962912), 106963955.
  Links Triacylglycerol and 1,2-Diacyl-sn-glycerol. Triacylglycerol + CoA <=> 1,2-Diacyl-sn-glycerol + Acyl-CoA (R02251, EC 2.3.1.20). Catalysed by diacylglycerol O-acyltransferase 1: 106946045, dgat1a (106958546); diacylglycerol O-acyltransferase 2: dgat2 (106951574), mogat3b (106953369).
  Phosphatidylcholine <=> (9Z,12Z,15Z)-Octadecatrienoic acid. Phosphatidylcholine + H2O <=> 1-Acyl-sn-glycero-3-phosphocholine + (9Z,12Z,15Z)-Octadecatrienoic acid (R07859, EC 3.1.1.4). Catalysed by secretory phospholipase A2: proca1 (106940509), 106944859, 106944895, pla2g3 (106947466), 106949028, 106950423, 106952168, pla2g12a (106958179), 106962040, pla2g10 (106962169); phospholipase B1, membrane-associated: 106962810, plb1 (106964673); cytosolic phospholipase A2: pla2g4c (106935328), pla2g4ab (106936155); calcium-independent phospholipase A2: pla2g6 (106936627); HRAS-like suppressor 3: 106938840, 106940767, 106946751, 106958766.
  Phosphatidylcholine <=> (9Z,12Z,15Z)-Octadecatrienoic acid. Phosphatidylcholine + H2O <=> 2-Acyl-sn-glycero-3-phosphocholine + (9Z,12Z,15Z)-Octadecatrienoic acid (R07860, EC 3.1.1.32). Catalysed by HRAS-like suppressor 3: 106938840, 106940767, 106946751, 106958766.
  Phosphatidylethanolamine <=> 1,2-Diacyl-sn-glycerol. Phosphatidylethanolamine + H2O <=> 1,2-Diacyl-sn-glycerol + Ethanolamine phosphate (R02052, EC 3.1.4.62). Catalysed by sphingomyelin synthase / ceramide phosphoethanolamine synthase / phosphatidylethanolamine phospholipase C: sgms1 (106947669), sgms2a (106958168), 106958961; ceramide phosphoethanolamine synthase / phosphatidylethanolamine phospholipase C: samd8b (106949533), 106964545.
  Phosphatidylethanolamine <=> Phosphatidyl-N-methylethanolamine. S-Adenosyl-L-methionine + Phosphatidylethanolamine <=> S-Adenosyl-L-homocysteine + Phosphatidyl-N-methylethanolamine (R02056, EC 2.1.1.17). Catalysed by phosphatidylethanolamine/phosphatidyl-N-methylethanolamine N-methyltransferase: pemt (106948586).
  Phosphatidyl-N-methylethanolamine <=> Phosphatidyl-N-dimethylethanolamine. S-Adenosyl-L-methionine + Phosphatidyl-N-methylethanolamine <=> S-Adenosyl-L-homocysteine + Phosphatidyl-N-dimethylethanolamine (R03424, EC 2.1.1.71). Catalysed by phosphatidylethanolamine/phosphatidyl-N-methylethanolamine N-methyltransferase: pemt.
  Phosphatidyl-N-dimethylethanolamine <=> Phosphatidylcholine. S-Adenosyl-L-methionine + Phosphatidyl-N-dimethylethanolamine <=> S-Adenosyl-L-homocysteine + Phosphatidylcholine (R01320, EC 2.1.1.71). Catalysed by phosphatidylethanolamine/phosphatidyl-N-methylethanolamine N-methyltransferase: pemt.
  Phosphatidylethanolamine <=> 1,2-Diacyl-sn-glycerol. CDP-ethanolamine + 1,2-Diacyl-sn-glycerol <=> CMP + Phosphatidylethanolamine (R02057, EC 2.7.8.1). Catalysed by ethanolaminephosphotransferase: selenoi (106935445); choline/ethanolamine phosphotransferase: cept1b (106946061).
  Phosphatidylserine <=> Phosphatidylethanolamine. Phosphatidylethanolamine + L-Serine <=> Phosphatidylserine + Ethanolamine (R07376, EC 2.7.8.29). Catalysed by phosphatidylserine synthase 2: ptdss2 (106958704).
  ADP <=> ATP. ATP + NDP <=> ADP + Nucleoside triphosphate (R00331, EC 2.7.4.6). Catalysed by nucleoside-diphosphate kinase: 106934529, nme6 (106935430), nme4 (106951632), nme3 (106957422), nme7 (106962672), 106964757; adenylate/nucleoside-diphosphate kinase: ak9 (106950139).
  L-Ornithine <=> L-Glutamate 5-semialdehyde. L-Ornithine + 2-Oxoglutarate <=> L-Glutamate 5-semialdehyde + L-Glutamate (R00667, EC 2.6.1.13). Catalysed by ornithine--oxo-acid transaminase: oat (106955105).
  L-Glutamate 5-semialdehyde <=> L-Glutamyl 5-phosphate. L-Glutamate 5-semialdehyde + Orthophosphate + NADP+ <=> L-Glutamyl 5-phosphate + NADPH + H+ (R03313, EC 1.2.1.41). Catalysed by delta-1-pyrroline-5-carboxylate synthetase: 106937801, 106949701.
  L-Ornithine <=> Putrescine. L-Ornithine <=> Putrescine + CO2 (R00670, EC 4.1.1.17). Catalysed by ornithine decarboxylase: odc1 (106953968).
  N-Methylputrescine <=> 1-Methylpyrrolinium. N-Methylputrescine + Oxygen + H+ <=> 1-Methylpyrrolinium + Hydrogen peroxide + Ammonia (R04027, EC 1.4.3.21). Catalysed by primary-amine oxidase: aoc2.
  S-Adenosylmethioninamine + Putrescine <=> Spermidine. S-Adenosylmethioninamine + Putrescine <=> 5'-Methylthioadenosine + Spermidine (R01920, EC 2.5.1.16). Catalysed by spermidine synthase: srm (106945154).
  sn-Glycerol 3-phosphate <=> Glycerone phosphate. sn-Glycerol 3-phosphate + NAD+ <=> Glycerone phosphate + NADH + H+ (R00842, EC 1.1.1.8). Catalysed by glycerol-3-phosphate dehydrogenase (NAD+): 106940660, gpd1 (106959529), 106963016.
  sn-Glycerol 3-phosphate <=> Glycerone phosphate. sn-Glycerol 3-phosphate + FAD <=> Glycerone phosphate + FADH2 (R00848, EC 1.1.5.3). Catalysed by glycerol-3-phosphate dehydrogenase: gpd2 (106958025).
  sn-Glycerol 3-phosphate <=> 1-Acyl-sn-glycerol 3-phosphate. sn-Glycerol 3-phosphate + Acyl-CoA <=> 1-Acyl-sn-glycerol 3-phosphate + CoA (R00851, EC 2.3.1.15). Catalysed by glycerol-3-phosphate O-acyltransferase 1/2: gpat2 (106948592), gpam (106949761); glycerol-3-phosphate O-acyltransferase 3/4: gpat4 (106950396), 106962452, agpat9l (106962842), gpat3 (106963696).
  D-Ribulose 5-phosphate <=> D-Xylulose 5-phosphate (R01529, EC 5.1.3.1). Catalysed by ribulose-phosphate 3-epimerase: rpe (106947256).
  4-Hydroxy-3-polyprenylbenzoate <=> 3,4-Dihydroxy-5-polyprenylbenzoate. 4-Hydroxy-3-polyprenylbenzoate + 2 Reduced [2Fe-2S] ferredoxin + Oxygen + 2 H+ <=> 3,4-Dihydroxy-5-polyprenylbenzoate + 2 Oxidized [2Fe-2S] ferredoxin + H2O (R08770, EC 1.14.15.45). Catalysed by 4-hydroxy-3-polyprenylbenzoate 5-hydroxylase / 2-methoxy-6-polyprenylphenol 4-hydroxylase: coq6 (106961554).
  3,4-Dihydroxy-5-polyprenylbenzoate <=> 3-Methoxy-4-hydroxy-5-polyprenylbenzoate. 3,4-Dihydroxy-5-polyprenylbenzoate + S-Adenosyl-L-methionine <=> 3-Methoxy-4-hydroxy-5-polyprenylbenzoate + S-Adenosyl-L-homocysteine (R08771, EC 2.1.1.114). Catalysed by polyprenyldihydroxybenzoate methyltransferase / 3-demethylubiquinol 3-O-methyltransferase: coq3 (106936579).
  3-Methoxy-4-hydroxy-5-polyprenylbenzoate <=> 2-Polyprenyl-6-methoxyphenol. 3-Methoxy-4-hydroxy-5-polyprenylbenzoate <=> 2-Polyprenyl-6-methoxyphenol + CO2 (R08772, EC 4.1.1.130). Catalysed by 4-hydroxy-3-methoxy-5-polyprenylbenzoate decarboxylase: coq4 (106950854).
  2-Polyprenyl-6-methoxyphenol <=> 2-Polyprenyl-6-methoxy-1,4-benzoquinone. 2-Polyprenyl-6-methoxyphenol + Oxygen <=> 2-Polyprenyl-6-methoxy-1,4-benzoquinone + H2O (R08773, EC 1.14.13.-). Catalysed by 4-hydroxy-3-polyprenylbenzoate 5-hydroxylase / 2-methoxy-6-polyprenylphenol 4-hydroxylase: coq6.
  2-Polyprenyl-6-methoxy-1,4-benzoquinone <=> 2-Polyprenyl-3-methyl-6-methoxy-1,4-benzoquinone. 2-Polyprenyl-6-methoxy-1,4-benzoquinone + S-Adenosyl-L-methionine <=> 2-Polyprenyl-3-methyl-6-methoxy-1,4-benzoquinone + S-Adenosyl-L-homocysteine (R08774). Catalysed by 2-methoxy-6-polyprenyl-1,4-benzoquinol methylase: coq5.
  2-Polyprenyl-3-methyl-6-methoxy-1,4-benzoquinone <=> 2-Polyprenyl-3-methyl-5-hydroxy-6-methoxy-1,4-benzoquinone. 2-Polyprenyl-3-methyl-6-methoxy-1,4-benzoquinone + Reduced acceptor + Oxygen <=> 2-Polyprenyl-3-methyl-5-hydroxy-6-methoxy-1,4-benzoquinone + Acceptor + H2O (R08775, EC 1.14.13.-). Catalysed by 3-demethoxyubiquinol 3-hydroxylase: 106942734, coq7.
  2-Polyprenyl-3-methyl-5-hydroxy-6-methoxy-1,4-benzoquinone <=> Ubiquinone. 2-Polyprenyl-3-methyl-5-hydroxy-6-methoxy-1,4-benzoquinone + S-Adenosyl-L-methionine <=> Ubiquinone + S-Adenosyl-L-homocysteine (R08781, EC 2.1.1.64). Catalysed by polyprenyldihydroxybenzoate methyltransferase / 3-demethylubiquinol 3-O-methyltransferase: coq3.
  2-Polyprenyl-3-methyl-6-methoxy-1,4-benzoquinone <=> 2-Polyprenyl-3-methyl-5-hydroxy-6-methoxy-1,4-benzoquinone. 2-Polyprenyl-3-methyl-6-methoxy-1,4-benzoquinone + NADH + Oxygen <=> 2-Polyprenyl-3-methyl-5-hydroxy-6-methoxy-1,4-benzoquinone + NAD+ + H2O (R13408, EC 1.14.13.253). Catalysed by 3-demethoxyubiquinone 3-hydroxylase (NADH): 106942734, coq7.
  D-Fructose 6-phosphate <=> D-Fructose 1,6-bisphosphate. ATP + D-Fructose 6-phosphate <=> ADP + D-Fructose 1,6-bisphosphate (R00756, EC 2.7.1.11). Catalysed by 6-phosphofructokinase 1: pfkpa (106945829), pfkla (106948034), pfkmb (106954427), 106956212, 106960482.
  D-Fructose 1,6-bisphosphate <=> Glycerone phosphate + D-Glyceraldehyde 3-phosphate (R01068, EC 4.1.2.13). Catalysed by fructose-bisphosphate aldolase, class I: 106934947, aldob (106946862), 106947526, 106947530, aldocb (106955031).
  D-Glyceraldehyde 3-phosphate <=> Glycerone phosphate (R01015, EC 5.3.1.1). Catalysed by triosephosphate isomerase (TIM): tpi1b (106951131), tpi1a (106952236).
  D-Glyceraldehyde 3-phosphate <=> 3-Phospho-D-glyceroyl phosphate. D-Glyceraldehyde 3-phosphate + Orthophosphate + NAD+ <=> 3-Phospho-D-glyceroyl phosphate + NADH + H+ (R01061, EC 1.2.1.12). Catalysed by glyceraldehyde 3-phosphate dehydrogenase (phosphorylating): 106952227, gapdh (106955760); glyceraldehyde-3-phosphate dehydrogenase (phosphorylating), spermatogenic: gapdhs (106953061).
  D-Glyceraldehyde 3-phosphate + D-Fructose 6-phosphate <=> D-Erythrose 4-phosphate + D-Xylulose 5-phosphate. D-Fructose 6-phosphate + D-Glyceraldehyde 3-phosphate <=> D-Erythrose 4-phosphate + D-Xylulose 5-phosphate (R01067, EC 2.2.1.1). Catalysed by transketolase: tkta (106945204), tkt (106952890), tktb (106959650).
  D-Glyceraldehyde 3-phosphate + Sedoheptulose 7-phosphate <=> D-Xylulose 5-phosphate + D-Ribose 5-phosphate. Sedoheptulose 7-phosphate + D-Glyceraldehyde 3-phosphate <=> D-Ribose 5-phosphate + D-Xylulose 5-phosphate (R01641, EC 2.2.1.1). Catalysed by transketolase: tkta, tkt, tktb.
  D-Ribose 5-phosphate <=> 5-Phospho-alpha-D-ribose 1-diphosphate. ATP + D-Ribose 5-phosphate <=> AMP + 5-Phospho-alpha-D-ribose 1-diphosphate (R01049, EC 2.7.6.1). Catalysed by ribose-phosphate pyrophosphokinase: 106942153, prps1b (106953595).
  D-Ribose 5-phosphate <=> D-Ribulose 5-phosphate (R01056, EC 5.3.1.6). Catalysed by ribose 5-phosphate isomerase A: rpia (106963567).
  D-Glyceraldehyde 3-phosphate + Sedoheptulose 7-phosphate <=> D-Erythrose 4-phosphate + D-Fructose 6-phosphate. Sedoheptulose 7-phosphate + D-Glyceraldehyde 3-phosphate <=> D-Erythrose 4-phosphate + D-Fructose 6-phosphate (R08575, EC 2.2.1.2). Catalysed by transaldolase: taldo1 (106952617).
  D-Fructose 6-phosphate <=> D-Fructose 1,6-bisphosphate. D-Fructose 1,6-bisphosphate + H2O <=> D-Fructose 6-phosphate + Orthophosphate (R00762, EC 3.1.3.11). Catalysed by fructose-1,6-bisphosphatase I: 106962120, fbp2 (106962121), 106963671.
  L-2-Aminoadipate <=> 2-Oxoadipate. L-2-Aminoadipate + 2-Oxoglutarate <=> 2-Oxoadipate + L-Glutamate (R01939, EC 2.6.1.39). Catalysed by kynurenine/2-aminoadipate aminotransferase: aadat (106946474).
